A KEGG organism pathway
Organism: Escherichia coli K-12 C3026 (Prokaryotes > Bacteria > Enterobacteria > Escherichia)
Genes are placed on KEGG's reference pathway by orthology. The organism may not use every step.

Reactions
L-Tyrosine <=> 3-(4-Hydroxyphenyl)pyruvate. L-Tyrosine + 2-Oxoglutarate <=> 3-(4-Hydroxyphenyl)pyruvate + L-Glutamate (R00734, EC 2.6.1.1, 2.6.1.57, 2.6.1.9). Catalysed by aspartate aminotransferase: C3026_05700; histidinol-phosphate aminotransferase: C3026_11395; aromatic-amino-acid transaminase: C3026_21905.
3,4-Dihydroxyphenylacetaldehyde => 3,4-Dihydroxyphenylacetate. 3,4-Dihydroxyphenylacetaldehyde + NAD+ + H2O <=> 3,4-Dihydroxyphenylacetate + NADH + H+ (R03300, EC 1.2.1.39). Catalysed by phenylacetaldehyde dehydrogenase: C3026_08090.
Tyramine => 4-Hydroxyphenylacetaldehyde. Tyramine + H2O + Oxygen <=> 4-Hydroxyphenylacetaldehyde + Ammonia + Hydrogen peroxide (R02382, EC 1.4.3.21). Catalysed by primary-amine oxidase: tynA (C3026_08095).
4-Hydroxyphenylacetaldehyde <=> 4-Hydroxyphenylacetate. 4-Hydroxyphenylacetaldehyde + NAD+ + H2O <=> 4-Hydroxyphenylacetate + NADH + H+ (R02695, EC 1.2.1.39). Catalysed by phenylacetaldehyde dehydrogenase: C3026_08090.
Succinate semialdehyde => Succinate. Succinate semialdehyde + NAD+ + H2O <=> Succinate + NADH + H+ (R00713, EC 1.2.1.16). Catalysed by succinate-semialdehyde dehydrogenase / glutarate-semialdehyde dehydrogenase: gabD (C3026_14670).
Succinate semialdehyde => Succinate. Succinate semialdehyde + NADP+ + H2O <=> Succinate + NADPH + H+ (R00714, EC 1.2.1.16, 1.2.1.79). Catalysed by succinate-semialdehyde dehydrogenase / glutarate-semialdehyde dehydrogenase: gabD.
Dopamine => 3,4-Dihydroxyphenylacetaldehyde. Dopamine + H2O + Oxygen <=> 3,4-Dihydroxyphenylacetaldehyde + Ammonia + Hydrogen peroxide (R04300, EC 1.4.3.21). Catalysed by primary-amine oxidase: tynA.
(R)-3-(4-Hydroxyphenyl)lactate <=> 3-(4-Hydroxyphenyl)pyruvate. (R)-3-(4-Hydroxyphenyl)lactate + NAD+ <=> 3-(4-Hydroxyphenyl)pyruvate + NADH + H+ (R03337, EC 1.1.1.237). Catalysed by hydroxycarboxylate dehydrogenase B: C3026_05055.
(R)-3-(4-Hydroxyphenyl)lactate <=> 3-(4-Hydroxyphenyl)pyruvate. (R)-3-(4-Hydroxyphenyl)lactate + NADP+ <=> 3-(4-Hydroxyphenyl)pyruvate + NADPH + H+ (R03339, EC 1.1.1.237). Catalysed by hydroxycarboxylate dehydrogenase B: C3026_05055.
3,4-Dihydroxyphenylethyleneglycol <=> 3,4-Dihydroxymandelaldehyde. 3,4-Dihydroxyphenylethyleneglycol + NAD+ <=> 3,4-Dihydroxymandelaldehyde + NADH + H+ (R04880, EC 1.1.1.1). Catalysed by S-(hydroxymethyl)glutathione dehydrogenase / alcohol dehydrogenase: C3026_01755; acetaldehyde dehydrogenase / alcohol dehydrogenase: C3026_07295; alcohol dehydrogenase, propanol-preferring: adhP (C3026_08570); alcohol dehydrogenase: C3026_19460.

This pathway is Tyrosine metabolism - Escherichia coli K-12 C3026.
KEGG pathway ecoc00350
Class: Metabolism > Amino acid metabolism
